Drug metabolism - cytochrome P450 in Pseudomonas putida KT2440
Subsystem of RA5 (SystemsBioinformatics/pub-data), a genome-scale metabolic model of Pseudomonas putida KT2440. It holds 9 reactions and 14 genes.

- NADH + H+ + Aldophosphamide -> NAD+ + Alcophosphamide in the system. alcophosphamide:NAD+ oxidoreductase (EC 1.1.1.1), encoded by PP_1616 or PP_3839 or PP_5210 or PP_2988 or PP_4760 or PP_2962 or PP_0072 or PP_2426 or PP_1720 or PP_2953 or PP_3606.
- H2O + NAD+ + Aldophosphamide -> NADH + H+ + Carboxyphosphamide in the system. carboxyphosphamide:NAD+ oxidoreductase (EC 1.2.1.5), encoded by PP_5120.
- H2O + NADP+ + Aldophosphamide -> NADPH + H+ + Carboxyphosphamide in the system. carboxyphosphamide:NADP+ oxidoreductase (EC 1.2.1.5), encoded by PP_5120.
- NAD+ + 2-Phenyl-1,3-propanediol monocarbamate -> NADH + H+ + 3-Carbamoyl-2-phenylpropionaldehyde in the system. 2-phenyl-1,3-propanediol monocarbamate:NAD+ oxidoreductase (EC 1.1.1.1), encoded by PP_1616 or PP_3839 or PP_5210 or PP_2988 or PP_4760 or PP_2962 or PP_0072 or PP_2426 or PP_1720 or PP_2953 or PP_3606.
- H2O + NAD+ + 3-Carbamoyl-2-phenylpropionaldehyde -> NADH + H+ + 3-Carbamoyl-2-phenylpropionic acid in the system. 3-carbamoyl-2-phenylpropionaldehyde:NAD+ oxidoreductase (EC 1.2.1.5), encoded by PP_5120.
- NAD+ + 4-Hydroxy-5-phenyltetrahydro-1,3-oxazin-2-one -> NADH + H+ + 5-Phenyl-1,3-oxazinane-2,4-dione in the system. 4-hydroxy-5-phenyltetrahydro-1,3-oxazin-2-one:NAD+ oxidoreductase (EC 1.1.1.1), encoded by PP_1616 or PP_3839 or PP_5210 or PP_2988 or PP_4760 or PP_2962 or PP_0072 or PP_2426 or PP_1720 or PP_2953 or PP_3606.
- H2O + Oxygen + Citalopram -> Hydrogen peroxide + Dimethylamine + Citalopram aldehyde in the system. Citalopram:oxygen oxidoreductase(deaminating)(flavin-containing) (EC 1.4.3.4), encoded by PP_4983 or PP_4155.
- H2O + Oxygen + Demethylcitalopram -> Hydrogen peroxide + Methylamine + Citalopram aldehyde in the system. Demethylcitalopram:oxygen oxidoreductase(deaminating)(flavin-containing) (EC 1.4.3.4), encoded by PP_4983 or PP_4155.
- H2O + Oxygen + Didemethylcitalopram -> Ammonia + Hydrogen peroxide + Citalopram aldehyde in the system. didemethylcitalopram:oxygen oxidoreductase(deaminating)(flavin-containing) (EC 1.4.3.4), encoded by PP_4983 or PP_4155.

Genes: PP_1616, PP_3839, PP_5210, PP_2988, PP_4760, PP_2962, PP_0072, PP_2426, PP_1720, PP_2953, PP_3606, PP_5120, PP_4983, PP_4155